# Pyruvate metabolism - Acinetobacter baumannii BJAB0868
KEGG pathway abaj00620
Organism: Acinetobacter baumannii BJAB0868 (Prokaryotes > Bacteria > other Gammaproteobacteria > Acinetobacter)
Derived from the reference map by orthology, which does not show that the pathway is active here.
Only part of this genome's gene assignments is listed here.
Class: Metabolism > Carbohydrate metabolism

Pyruvate oxidation, pyruvate => acetyl-CoA (module M00307, complete in this genome):
1) Pyruvate + Thiamin diphosphate => 2-(alpha-Hydroxyethyl)thiamine diphosphate. Pyruvate + Thiamin diphosphate <=> 2-(alpha-Hydroxyethyl)thiamine diphosphate + CO2 (R00014, EC 1.2.4.1). Catalysed by pyruvate dehydrogenase E1 component: BJAB0868_03574.
2) 2-(alpha-Hydroxyethyl)thiamine diphosphate + Enzyme N6-(lipoyl)lysine <=> [Dihydrolipoyllysine-residue acetyltransferase] S-acetyldihydrolipoyllysine + Thiamin diphosphate (R03270, EC 1.2.4.1). Catalysed by pyruvate dehydrogenase E1 component: BJAB0868_03574.
3) [Dihydrolipoyllysine-residue acetyltransferase] S-acetyldihydrolipoyllysine <=> Acetyl-CoA + Enzyme N6-(dihydrolipoyl)lysine. Acetyl-CoA + Enzyme N6-(dihydrolipoyl)lysine <=> CoA + [Dihydrolipoyllysine-residue acetyltransferase] S-acetyldihydrolipoyllysine (R02569, EC 2.3.1.12). Catalysed by pyruvate dehydrogenase E2 component (dihydrolipoyllysine-residue acetyltransferase): BJAB0868_01860, BJAB0868_03573.
  Alternative to steps 1-3: Pyruvate => Acetyl-CoA. Pyruvate + CoA + NAD+ <=> Acetyl-CoA + CO2 + NADH + H+ (R00209, EC 1.2.1.104). Catalysed by pyruvate dehydrogenase E1 component: BJAB0868_03574; dihydrolipoyl dehydrogenase: BJAB0868_01861, BJAB0868_02921, BJAB0868_03228; pyruvate dehydrogenase E2 component (dihydrolipoyllysine-residue acetyltransferase): BJAB0868_01860, BJAB0868_03573.
4) Enzyme N6-(dihydrolipoyl)lysine <=> Enzyme N6-(lipoyl)lysine. Enzyme N6-(dihydrolipoyl)lysine + NAD+ <=> Enzyme N6-(lipoyl)lysine + NADH + H+ (R07618, EC 1.8.1.4). Catalysed by dihydrolipoyl dehydrogenase: BJAB0868_01861, BJAB0868_02921, BJAB0868_03228.

Phosphate acetyltransferase-acetate kinase pathway, acetyl-CoA => acetate (module M00579, complete in this genome):
1) Acetyl-CoA <=> Acetyl phosphate. Acetyl-CoA + Orthophosphate <=> CoA + Acetyl phosphate (R00230, EC 2.3.1.8). Catalysed by phosphate acetyltransferase: BJAB0868_00541.
2) Acetyl phosphate <=> Acetate. ATP + Acetate <=> ADP + Acetyl phosphate (R00315, EC 2.7.2.1). Catalysed by acetate kinase: BJAB0868_00542.

CAM (Crassulacean acid metabolism), dark (module M00168, complete in this genome):
1) Phosphoenolpyruvate + CO2 => Oxaloacetate. Orthophosphate + Oxaloacetate <=> H2O + Phosphoenolpyruvate + CO2 (R00345, EC 4.1.1.31). Catalysed by phosphoenolpyruvate carboxylase: BJAB0868_03698.
2) Oxaloacetate <=> (S)-Malate. (S)-Malate + NAD+ <=> Oxaloacetate + NADH + H+ (R00342, EC 1.1.1.37). Catalysed by malate dehydrogenase: BJAB0868_03267.

Further reactions:
  (S)-Malate <=> Pyruvate + CO2. (S)-Malate + NADP+ <=> Pyruvate + CO2 + NADPH + H+ (R00216, EC 1.1.1.40). Catalysed by malate dehydrogenase (oxaloacetate-decarboxylating)(NADP+): BJAB0868_02579.
  Pyruvate <=> Phosphoenolpyruvate. ATP + Pyruvate + H2O <=> AMP + Phosphoenolpyruvate + Orthophosphate (R00199, EC 2.7.9.2). Catalysed by pyruvate, water dikinase: BJAB0868_02406.
  Acetate <=> Acetyl adenylate. ATP + Acetate <=> Diphosphate + Acetyl adenylate (R00316, EC 6.2.1.1). Catalysed by acetyl-CoA synthetase: BJAB0868_00147, BJAB0868_02386, BJAB0868_03553.
  Acetyl adenylate <=> Acetyl-CoA. Acetyl adenylate + CoA <=> AMP + Acetyl-CoA (R00236, EC 6.2.1.1). Catalysed by acetyl-CoA synthetase: BJAB0868_00147, BJAB0868_02386, BJAB0868_03553.
  Acetyl-CoA => Acetoacetyl-CoA. 2 Acetyl-CoA <=> CoA + Acetoacetyl-CoA (R00238, EC 2.3.1.9). Catalysed by acetyl-CoA C-acetyltransferase: BJAB0868_01890, BJAB0868_02294, BJAB0868_03137, BJAB0868_03147.
  Acetyl-CoA => (S)-Malate. (S)-Malate + CoA <=> Acetyl-CoA + H2O + Glyoxylate (R00472, EC 2.3.3.9). Catalysed by malate synthase: BJAB0868_01750.
  (S)-Malate <=> Pyruvate. (S)-Malate + NAD+ <=> Pyruvate + CO2 + NADH + H+ (R00214, EC 1.1.1.38). Catalysed by malate dehydrogenase (oxaloacetate-decarboxylating): BJAB0868_00181.
  Acetate <=> Acetyl-CoA. Succinyl-CoA + Acetate <=> Acetyl-CoA + Succinate (R10343, EC 2.8.3.18). Catalysed by succinyl-CoA:acetate CoA-transferase: BJAB0868_03476.
  Acetyl-CoA => Malonyl-CoA. ATP + Acetyl-CoA + HCO3- <=> ADP + Orthophosphate + Malonyl-CoA (R00742, EC 6.4.1.2). Catalysed by acetyl-CoA carboxylase, biotin carboxylase subunit: BJAB0868_02272; acetyl-CoA carboxylase carboxyl transferase subunit alpha: BJAB0868_00665; acetyl-CoA carboxylase carboxyl transferase subunit beta: BJAB0868_03163; acetyl-CoA/propionyl-CoA/long-chain acyl-CoA carboxylase, biotin carboxylase, biotin carboxyl carrier protein: BJAB0868_01386.
  Acetyl-CoA => alpha-Isopropylmalate. alpha-Isopropylmalate + CoA <=> Acetyl-CoA + 3-Methyl-2-oxobutanoic acid + H2O (R01213, EC 2.3.3.13). Catalysed by 2-isopropylmalate synthase: BJAB0868_00532.
  Pyruvate <=> (R)-Lactate. (R)-Lactate + Quinone <=> Pyruvate + Hydroquinone (R11591, EC 1.1.5.12). Catalysed by D-lactate dehydrogenase (quinone): BJAB0868_00116.
  (R)-Lactate <=> Pyruvate. (R)-Lactate + NAD+ <=> Pyruvate + NADH + H+ (R00704, EC 1.1.1.28). Catalysed by D-lactate dehydrogenase (quinone): BJAB0868_00116.
  Oxaloacetate <=> Phosphoenolpyruvate. GTP + Oxaloacetate <=> GDP + Phosphoenolpyruvate + CO2 (R00431, EC 4.1.1.32). Catalysed by phosphoenolpyruvate carboxykinase (GTP): BJAB0868_02888.
  Oxaloacetate <=> Phosphoenolpyruvate. ITP + Oxaloacetate <=> IDP + Phosphoenolpyruvate + CO2 (R00726, EC 4.1.1.32). Catalysed by phosphoenolpyruvate carboxykinase (GTP): BJAB0868_02888.
  (S)-Malate <=> Fumarate. (S)-Malate <=> Fumarate + H2O (R01082, EC 4.2.1.2). Catalysed by fumarate hydratase, class I: BJAB0868_00540; fumarate hydratase, class II: BJAB0868_02248.
  (S)-Malate <=> Oxaloacetate. (S)-Malate + FAD <=> Oxaloacetate + FADH2 (R01257, EC 1.1.5.4). Catalysed by malate dehydrogenase (quinone): BJAB0868_01035.
  (S)-Lactate => Pyruvate. (S)-Lactate + 2 Ferricytochrome c <=> Pyruvate + 2 Ferrocytochrome c + 2 H+ (R00196, EC 1.1.2.3). Catalysed by L-lactate dehydrogenase (cytochrome): BJAB0868_00114.
  Ethanol <=> Acetaldehyde. Ethanol + NADP+ <=> Acetaldehyde + NADPH + H+ (R00746, EC 1.1.1.2). Catalysed by alcohol/geraniol dehydrogenase (NADP+): BJAB0868_03683; alcohol dehydrogenase (NADP+): BJAB0868_02014.
  Acetaldehyde <=> Acetate. Acetaldehyde + NAD+ + H2O <=> Acetate + NADH + H+ (R00710, EC 1.2.1.3). Catalysed by aldehyde dehydrogenase (NAD+): BJAB0868_02649.
  Acetaldehyde <=> Acetate. Acetaldehyde + NADP+ + H2O <=> Acetate + NADPH + H+ (R00711, EC 1.2.1.-). Catalysed by aldehyde dehydrogenase: BJAB0868_02340.
  Ethanol <=> Acetaldehyde. Ethanol + NAD+ <=> Acetaldehyde + NADH + H+ (R00754, EC 1.1.1.1). Catalysed by alcohol dehydrogenase: BJAB0868_02285, BJAB0868_02939; S-(hydroxymethyl)glutathione dehydrogenase / alcohol dehydrogenase: BJAB0868_01936; alcohol dehydrogenase: BJAB0868_02337.
  (R)-S-Lactoylglutathione => (R)-Lactate. (R)-S-Lactoylglutathione + H2O <=> Glutathione + (R)-Lactate (R01736, EC 3.1.2.6). Catalysed by hydroxyacylglutathione hydrolase: BJAB0868_00441, BJAB0868_02434.
  Methylglyoxal => (R)-Lactate. (R)-Lactate <=> Methylglyoxal + H2O (R09796, EC 4.2.1.130). Catalysed by D-lactate dehydratase / protein deglycase: BJAB0868_03057.
  (R)-S-Lactoylglutathione <=> Methylglyoxal. (R)-S-Lactoylglutathione <=> Glutathione + Methylglyoxal (R02530, EC 4.4.1.5). Catalysed by lactoylglutathione lyase: BJAB0868_02673.

Other genes on the map:
  BJAB0868_02488: Lactate dehydrogenase-related dehydrogenase [K00090; EC 1.1.1.79, 1.1.1.81, 1.1.1.215]

Modules complete in this genome:
  Phosphate acetyltransferase-acetate kinase pathway, acetyl-CoA => acetate (M00579)
  CAM (Crassulacean acid metabolism), dark (M00168)
  Pyruvate oxidation, pyruvate => acetyl-CoA (M00307)
